Valine, leucine and isoleucine biosynthesis in an organism or community that the file does not name
Subsystem of iMF217_v2 (mfondi/CDKL5_recombinant_production), a genome-scale metabolic model of an organism or community that the file does not name. It holds 11 reactions and 9 genes.
The model file names no subsystems; reactions are grouped by the subsystem or pathway that their identifiers have in BiGG, VMH, KEGG or MetaCyc, so a group may be only a fragment of its pathway.

reaction | equation | compartment | EC | gene rule | PMID
rxn02789: 2-Isopropylmalate hydro-lyase | 2-Isopropylmalate ⇌ H2O + 2-Isopropylmaleate | cytosol | 4.2.1.33 | PSHA_RS14190 and PSHA_RS14195 | -
rxn02811: 3-Isopropylmalate hydro-lyase | 3-Isopropylmalate ⇌ H2O + 2-Isopropylmaleate | cytosol | 4.2.1.33 | PSHA_RS14190 and PSHA_RS14195 | -
rxn00902: 3-Carboxy-3-hydroxy-4-methylpentanoate 3-methyl-2-oxobutanoate-lyase | CoA + H+ + 2-Isopropylmalate ⇌ H2O + Acetyl-CoA + 3-Methyl-2-oxobutanoate | cytosol | 2.3.3.13, 4.1.3.12 | PSHA_RS14205 | -
rxn00904: L-Valine:pyruvate aminotransferase | Pyruvate + L-Valine ⇌ L-Alanine + 3-Methyl-2-oxobutanoate | cytosol | 2.6.1.66 | PSHA_RS08355 | -
rxn03436: (S)-2-Aceto-2-hydroxybutanoate:NADP+ oxidoreductase (isomerizing) | 2-Aceto-2-hydroxybutanoate ⇌ (R)-3-Hydroxy-3-methyl-2-oxopentanoate | cytosol | 1.1.1.86, 5.4.99.3 | PSHA_RS04145 | -
rxn03435: (R)-2,3-Dihydroxy-3-methylpentanoate:NADP+ oxidoreductase | NADP + 2,3-Dihydroxy-3-methylvalerate ⇌ NADPH + H+ + (R)-3-Hydroxy-3-methyl-2-oxopentanoate | cytosol | 1.1.1.86 | PSHA_RS04145 | -
rxn01573: L-Isoleucine:NAD+ oxidoreductase(deaminating) | H2O + NAD + L-Isoleucine ⇌ NADH + NH3 + H+ + 3MOP | cytosol | 1.4.1.9 | PSHA_RS05790 | -
rxn03068: (R)-2,3-Dihydroxy-3-methylbutanoate:NADP+ oxidoreductase | NADP + 2,3-Dihydroxy-isovalerate ⇌ NADPH + H+ + 2-Oxo-3-hydroxyisovalerate | cytosol | 1.1.1.86 | PSHA_RS04145 | -
rxn03437: (R)-2,3-Dihydroxy-3-methylpentanoate hydro-lyase | 2,3-Dihydroxy-3-methylvalerate → H2O + 3MOP | cytosol | 4.2.1.9 | PSHA_RS13610 or PSHA_RS15485 | -
rxn03062: 3-Isopropylmalate:NAD+ oxidoreductase | NAD + 3-Isopropylmalate ⇌ NADH + H+ + 2-isopropyl-3-oxosuccinate | cytosol | 1.1.1.85 | AUTOCOMPLETION | -
rxn01208: 2-Oxo-4-methyl-3-carboxypentanoate decarboxylation | H+ + 2-isopropyl-3-oxosuccinate → CO2 + 4MOP | cytosol | - | none (spontaneous) | -